Path2Models BMID000000140775: Ascorbate and aldarate metabolism
Organism: Clostridium difficile (strain CD196)
9 reactions and 12 genes.
The model assigns no subsystems; reactions are grouped by the KEGG pathway of their KEGG reaction, so a group may be only a fragment of its pathway. Arrows are two-way because the pipeline did not curate directions.

reaction | equation | compartment | EC | gene rule | PMID
MNXR4588_i: L-ribulose-5-phosphate 4-epimerase | D-xylulose 5-phosphate(2-) ⇌ L-ribulose 5-phosphate(2-) | intracellular | 5.1.3.4 | CD196_0046 or CD196_2133 or MetaCyc_GJED_2216_MONOMER | -
MNXR5727_i: 2,5-dioxopentanoate:NADP+ 5-oxidoreductase | H2O + NADP(+) + 2,5-dioxopentanoate ⇌ 2 H(+) + 2-oxoglutarate + NADPH | intracellular | 1.2.1.-, 1.2.1.26, 1.2.1.3 | CD196_2070 | -
MNXR60472_i: R07671 | ascorbate + Protein N(pi)-phospho-L-histidine ⇌ Protein histidine + L-ascorbate-6-phosphate | intracellular | 2.7.1.69 | CD196_2392 or CD196_2393 or CD196_3444 or CD196_3445 | -
MNXR6097_i: R03277 | pyruvate + 2-hydroxy-3-oxopropanoate ⇌ 2-dehydro-3-deoxy-D-glucarate(2-) | intracellular | 4.1.2.20 | CD196_1881 | -
MNXR2674_i: 5-Dehydro-4-deoxy-D-glucarate tartronate-semialdehyde-lyase | pyruvate + 2-hydroxy-3-oxopropanoate ⇌ 5-dehydro-4-deoxy-D-glucarate(2-) | intracellular | 4.1.2.20 | CD196_1881 or MetaCyc_GJED_1964_MONOMER | -
MNXR2675_i: D-Glucarate hydro-lyase | H2O + 5-dehydro-4-deoxy-D-glucarate(2-) ⇌ D-glucarate | intracellular | 4.2.1.40 | - | -
MNXR31570_i: D-Glucuronolactone:NAD+ oxidoreductase | 3 H(+) + NADH(2-) + D-glucarate ⇌ D-glucurono-6,3-lactone + 2 H2O + NAD(+) | intracellular | 1.2.1.3 | CD196_2070 | -
MNXR24865_i: UDP-glucose:NAD+ 6-oxidoreductase | H2O + UDP-D-glucose(2-) + 2 NAD(+) ⇌ 3 H(+) + 2 NADH(2-) + UDP-alpha-D-glucuronate(3-) | intracellular | 1.1.1.22 | CD196_2612 or MetaCyc_GJED_2702_MONOMER | -
MNXR2498_i: galactarate hydro-lyase (5-dehydro-4-deoxy-D-glucarate-forming) | H2O + 5-dehydro-4-deoxy-D-glucarate(2-) ⇌ D-galactarate | intracellular | 4.2.1.42 | - | -

Genes: CD196_0046, CD196_2133, MetaCyc_GJED_2216_MONOMER, CD196_2612, MetaCyc_GJED_2702_MONOMER, CD196_2070, CD196_2392, CD196_2393, CD196_3444, CD196_3445, CD196_1881, MetaCyc_GJED_1964_MONOMER